Organism: Homo sapiens
Category: Metabolic

Description:
A triglyceride (TG, triacylglycerol, TAG, or triacylglyceride) is an ester derived from glycerol and three fatty acids. Triglycerides are the main constituents of body fat in humans and other animals, as well as vegetable fat. They are also present in the blood to enable the bidirectional transference of adipose fat and blood glucose from the liver, and are a major component of human skin oils. (Wikipedia) De novo biosynthesis of triglycerides is also known as the phosphatidic acid pathway, and it is mainly associated with the liver and adipose tissue. All membrane-localized enzymes are coloured dark green in the image. First, dihydroxyacetone phosphate (or glycerone phosphate) from glycolysis is used by the cytosolic enzyme glycerol-3-phosphate dehydrogenase [NAD(+)] to synthesize sn-glycerol 3-phosphate. Second, the mitochondrial outer membrane enzyme glycerol-3-phosphate acyltransferase esterifies an acyl-group to the sn-1 position of sn-glycerol 3-phosphate to form 1-acyl-sn-glycerol 3-phosphate (lysophosphatidic acid or LPA). The next three steps are localized to the endoplasmic reticulum membrane. The enzyme 1-acyl-sn-glycerol-3-phosphate acyltransferase converts LPA into phosphatidic acid (1,2-diacyl-sn-glycerol 3-phosphate) by esterifying an acyl-group to the sn-2 position of the glycerol backbone. Next, magnesium-dependent phosphatidate phosphatase catalyzes the conversion of phosphatidic acid into diacylglycerol. Last, the enzyme diacylglycerol O-acyltransferase synthesizes triacylglycerol from diacylglycerol and a fatty acyl-CoA.

Proteins:
Glycerol-3-phosphate acyltransferase 1, mitochondrial (GPAM, Q9HCL2); Glycerol-3-phosphate dehydrogenase [NAD(+)], cytoplasmic (GPD1, P21695); 1-acyl-sn-glycerol-3-phosphate acyltransferase alpha (AGPAT1, Q99943); Diacylglycerol O-acyltransferase 1 (DGAT1, O75907); Phosphatidate phosphatase LPIN1 (LPIN1, Q14693)

Metabolites:
Coenzyme A; DG(22:0/i-20:0/0:0); Dihydroxyacetone phosphate; Docosanoyl-CoA; Eicosanoyl-CoA; Glycerol 3-phosphate; Hydrogen Ion; Isoeicosanoyl-CoA; LPA(22:0/0:0); NAD; NADH; PA(22:0/i-20:0); Phosphate; TG(22:0/i-20:0/20:0); Water

Steps:
1. NADH + Dihydroxyacetone phosphate + Hydrogen Ion => NAD + Glycerol 3-phosphate; catalysed by Glycerol-3-phosphate dehydrogenase [NAD(+)], cytoplasmic (GPD1)
2. Docosanoyl-CoA + Glycerol 3-phosphate => Coenzyme A + LPA(22:0/0:0); catalysed by Glycerol-3-phosphate acyltransferase 1, mitochondrial (GPAM)
3. Isoeicosanoyl-CoA + LPA(22:0/0:0) => Coenzyme A + PA(22:0/i-20:0); catalysed by 1-acyl-sn-glycerol-3-phosphate acyltransferase alpha (AGPAT1)
4. Water + PA(22:0/i-20:0) => DG(22:0/i-20:0/0:0) + Phosphate; catalysed by Phosphatidate phosphatase LPIN1 (LPIN1)
5. Eicosanoyl-CoA + DG(22:0/i-20:0/0:0) => Coenzyme A + TG(22:0/i-20:0/20:0); catalysed by Diacylglycerol O-acyltransferase 1 (DGAT1)

Linked pathways:
Glycolysis via Dihydroxyacetone phosphate

References:
PMID 18238778, PMID 21873652, PMID 16214399, PMID 8944226, PMID 24549054, PMID 7772607, PMID 14702039, PMID 17974005

Pathway: De Novo Triacylglycerol Biosynthesis TG(22:0/i-20:0/20:0) (SMP0036720, PW037622)